177416.18 (emmamglass/Bacterial_Pathogens_GENRE_Database): genome-scale metabolic model of Francisella tularensis subsp. tularensis SCHU S4
File 177416.18.sbml in the GitHub repository emmamglass/Bacterial_Pathogens_GENRE_Database.

The model has 1103 reactions, 1192 metabolites and 758 genes. Metabolites by compartment: cytosol 1154, extracellular 38.
The model file names no subsystems; reactions are grouped by the subsystem or pathway that their identifiers have in BiGG, VMH, KEGG or MetaCyc, so a group may be only a fragment of its pathway.

Subsystems (reactions, genes):
- Reactions with no subsystem: 126, 114
- Purine metabolism: 72, 79
- Pyrimidine metabolism: 63, 63
- Fatty acid biosynthesis: 42, 20
- Exchange and demand reactions: 39, 0
- Transport: 36, 0
- Porphyrin and chlorophyll metabolism: 28, 27
- Glycolysis / Gluconeogenesis: 25, 35
- Metabolism of xenobiotics by cytochrome P450: 24, 5
- Glycine, serine and threonine metabolism: 22, 32
- Arginine and proline metabolism: 22, 24
- Ubiquinone and other terpenoid-quinone biosynthesis: 21, 21
- Aminoacyl-tRNA biosynthesis: 20, 29
- Fatty acid elongation: 19, 3
- Alanine, aspartate and glutamate metabolism: 18, 29
- Phenylalanine, tyrosine and tryptophan biosynthesis: 18, 23
- Glycerophospholipid metabolism: 18, 19
- Valine, leucine and isoleucine degradation: 18, 7
- Nicotinate and nicotinamide metabolism: 17, 17
- Amino sugar and nucleotide sugar metabolism: 17, 24
- Cysteine and methionine metabolism: 16, 15
- Pentose phosphate pathway: 14, 15
- Lipopolysaccharide biosynthesis: 14, 17
- Folate biosynthesis: 13, 8
- Citrate cycle (TCA cycle): 12, 14
- One carbon pool by folate: 12, 13
- Drug metabolism - other enzymes: 12, 10
- Pantothenate and CoA biosynthesis: 12, 13
- Glutathione metabolism: 11, 12
- Terpenoid backbone biosynthesis: 11, 10
- Riboflavin metabolism: 10, 8
- Valine, leucine and isoleucine biosynthesis: 10, 7
- Vitamin B6 metabolism: 10, 11
- Fructose and mannose metabolism: 9, 10
- Chlorocyclohexane and chlorobenzene degradation: 9, 3
- Pyruvate metabolism: 9, 13
- Starch and sucrose metabolism: 9, 14
- Fatty Acid Degradation: 9, 7
- Phenylalanine metabolism: 9, 12
- Chloroalkane and chloroalkene degradation: 8, 6
- Peptidoglycan biosynthesis: 7, 10
- Galactose metabolism: 7, 9
- Glycerolipid metabolism: 7, 9
- Biotin metabolism: 7, 11
- Tryptophan metabolism: 7, 8
- Selenocompound metabolism: 6, 17
- Propanoate metabolism: 6, 8
- Lysine degradation: 6, 6
- Methane metabolism: 6, 8
- Aminobenzoate degradation: 5, 6
- Lysine biosynthesis: 5, 12
- Glyoxylate and dicarboxylate metabolism: 5, 19
- Taurine and hypotaurine metabolism: 5, 5
- Benzoate degradation: 5, 6
- beta-Alanine metabolism: 5, 6
- Thiamine metabolism: 5, 5
- Pentose and glucuronate interconversions: 5, 4
- Tyrosine metabolism: 4, 5
- Lipoic acid metabolism: 4, 2
- Streptomycin biosynthesis: 4, 9
- D-Glutamine and D-glutamate metabolism: 4, 5
- Histidine metabolism: 4, 3
- Drug metabolism - cytochrome P450: 4, 4
- Inositol phosphate metabolism: 4, 2
- Primary bile acid biosynthesis: 4, 3
- Sphingolipid metabolism: 4, 3
- Steroid biosynthesis: 4, 1
- Ascorbate and aldarate metabolism: 3, 3
- fatty acid beta-oxidation II (peroxisome): 3, 1
- Ether lipid metabolism: 3, 4
- alpha-Linolenic acid metabolism: 3, 1
- Nitrogen metabolism: 3, 6
- Nitrotoluene degradation: 3, 1
- Caprolactam degradation: 2, 2
- Penicillin and cephalosporin biosynthesis: 2, 3
- D-Alanine metabolism: 2, 3
- Fluorobenzoate degradation: 2, 2
- Toluene degradation: 2, 2
- molybdenum cofactor biosynthesis: 2, 4
- Geraniol degradation: 2, 1
- Arachidonic acid metabolism: 2, 1
- Synthesis and degradation of ketone bodies: 2, 3
- Naphthalene degradation: 2, 2
- Carbon fixation in photosynthetic organisms: 2, 2
- Sulfur metabolism: 2, 1
- Carotenoid biosynthesis: 2, 1
- Zeatin biosynthesis: 2, 2
- yersiniabactin biosynthesis: 2, 0
- N-Glycan biosynthesis: 1, 1
- Biosynthesis of unsaturated fatty acids: 1, 8
- unsaturated, even numbered fatty acid beta-oxidation: 1, 1
- Ethylbenzene degradation: 1, 1
- beta-alanine biosynthesis II: 1, 2
- superpathway of cytosolic glycolysis (plants), pyruvate dehydrogenase and TCA cycle: 1, 5
- cyanate degradation: 1, 3
- Kdo transfer to lipid IVA III (Chlamydia): 1, 1
- Retinol metabolism: 1, 2
- Phenylpropanoid biosynthesis: 1, 2
- Steroid hormone biosynthesis: 1, 1
- Biosynthesis of ansamycins: 1, 1
- Glycosphingolipid biosynthesis - ganglio series: 1, 2
- C5-Branched dibasic acid metabolism: 1, 2
- Glucosinolate biosynthesis: 1, 1
- Styrene degradation: 1, 2
- pyruvate fermentation to acetate and lactate I: 1, 5
- sulfide oxidation III (persulfide dioxygenase): 1, 1
- Cyanoamino acid metabolism: 1, 1
- superpathway of (Kdo)2-lipid A biosynthesis: 1, 1
- Insect hormone biosynthesis: 1, 1
- Limonene and pinene degradation: 1, 1
- Polyketide sugar unit biosynthesis: 1, 1
- indolmycin biosynthesis: 1, 0
- lovastatin biosynthesis: 1, 0
- oleate biosynthesis III (cyanobacteria): 1, 0
- superpathway of L-arginine, putrescine, and 4-aminobutanoate degradation: 1, 0
- holomycin biosynthesis: 1, 0
- L-methionine biosynthesis II (plants): 1, 0
- superpathway of coenzyme A biosynthesis III (mammals): 1, 0
- nitrogen fixation I (ferredoxin): 1, 0
- adenosylcobalamin biosynthesis I (anaerobic): 1, 0

Biomass reaction Biomass Reaction: 0.4 Protein biosynthesis + 0.15 RNA transcription + 0.05 DNA replication + 0.05 Lipid + 0.2 Cofactor Pool + 20 H2O + 20 ATP => Biomass + 20 ADP + 20 Phosphate